One subsystem of AGORA2 Enterococcus faecalis CH19, a genome-scale metabolic model of Enterococcus faecalis CH19, version 2.01: 9 reactions and 10 genes.

- Adenylyl-[ThiS protein] + S-sulfanylcysteine-[IscS protein] + Nicotinamide adenine dinucleotide phosphate - reduced <=> AMP + HS-[IscS protein] + Nicotinamide adenine dinucleotide phosphate + Thiocarboxy-[ThiS protein] in the cytosol. tRNA uracil 4-sulfurtransferase, encoded by 1158627.3.2718_15.peg.
- ATP + L-cysteine + 1-deoxy-D-xylulose 5-phosphate + L-tyrosine => 4-Hydroxy-benzyl alcohol + 4-Methyl-5-(2-phosphoethyl)-thiazole + L-alanine + AMP + Carbon dioxide + Water + proton + Diphosphate in the cytosol. thiazole phosphate synthesis, encoded by unknown genes and (UCS_RS15180 or UCS_RS13555) and unknown genes. MetaNetX MNXR69971.
- 2-Methyl-4-amino-5-hydroxymethylpyrimidine diphosphate + 4-Methyl-5-(2-phosphoethyl)-thiazole + proton => Diphosphate + Thiamin monophosphate in the cytosol. thiamine-phosphate diphosphorylase (EC 2.5.1.3), encoded by UCS_RS16770. MetaNetX MNXR55960.
- 2-Methyl-4-amino-5-hydroxymethylpyrimidine diphosphate + 4-Methyl-5-[2-(phosphonooxy)ethyl]-1,3-thiazole-2-carboxylate + 2 proton <=> Carbon dioxide + Diphosphate + Thiamin monophosphate in the cytosol. Thiamine-phosphate diphosphorylase, encoded by 1158627.3.2569_5.peg.
- ATP + Thiamin => AMP + proton + Thiamine diphosphate in the cytosol. Thiamin Pyrophosphokinase (Ec 2.7.6.2), encoded by UCS_RS18595. KEGG R00619; MetaNetX MNXR104886.
- Water + Thiamin => 4-Amino-5-hydroxymethyl-2-methylpyrimidine + 4-Methyl-5-(2-hydroxyethyl)-thiazole + proton in the cytosol. thiaminase (EC 3.5.99.2), encoded by UCS_RS16725. MetaNetX MNXR5106.
- 4-Amino-5-hydroxymethyl-2-methylpyrimidine + ATP => 4-Amino-2-methyl-5-phosphomethylpyrimidine + ADP + proton in the cytosol. hydroxymethylpyrimidine kinase (ATP) (EC 2.7.1.49), encoded by UCS_RS16765. MetaNetX MNXR2985.
- 4-Amino-2-methyl-5-phosphomethylpyrimidine + ATP => 2-Methyl-4-amino-5-hydroxymethylpyrimidine diphosphate + ADP in the cytosol. phosphomethylpyrimidine kinase (EC 2.7.4.7), encoded by 1158627.3.2568_18.peg. MetaNetX MNXR69768.
- 4-Methyl-5-(2-hydroxyethyl)-thiazole + ATP => 4-Methyl-5-(2-phosphoethyl)-thiazole + ADP + proton in the cytosol. hydroxyethylthiazole kinase (EC 2.7.1.50), encoded by UCS_RS16775. MetaNetX MNXR2946.

Subsystem: Thiamine metabolism